Fatty acid degradation - Clostridium botulinum A Hall
KEGG pathway cbh00071
Organism: Clostridium botulinum A Hall (Prokaryotes > Bacteria > Clostridia > Clostridium)
Projected from a reference pathway through KEGG orthologs, so not all of it need apply to this organism.
Only part of this genome's gene assignments is listed here.
Class: Metabolism > Lipid metabolism

## Reactions
  Hexanoyl-CoA => trans-Hex-2-enoyl-CoA. Hexanoyl-CoA + FAD <=> trans-Hex-2-enoyl-CoA + FADH2 (R04751, EC 1.3.8.1). Catalysed by butyryl-CoA dehydrogenase: bcd (CLC_3109).
  3-Oxohexanoyl-CoA <=> Butanoyl-CoA + Acetyl-CoA. Acetyl-CoA + Butanoyl-CoA <=> CoA + 3-Oxohexanoyl-CoA (R01177, EC 2.3.1.9). Catalysed by acetyl-CoA C-acetyltransferase: CLC_3110.
  Butanoyl-CoA => Crotonoyl-CoA. Butanoyl-CoA + FAD <=> FADH2 + Crotonoyl-CoA (R01175, EC 1.3.8.1). Catalysed by butyryl-CoA dehydrogenase: bcd.
  Acetoacetyl-CoA <=> Acetyl-CoA. 2 Acetyl-CoA <=> CoA + Acetoacetyl-CoA (R00238, EC 2.3.1.9). Catalysed by acetyl-CoA C-acetyltransferase: CLC_3110.
  Primary alcohol <=> Aldehyde. Primary alcohol + NAD+ <=> Aldehyde + NADH + H+ (R00623, EC 1.1.1.1). Catalysed by acetaldehyde dehydrogenase / alcohol dehydrogenase: adhE (CLC_0403).
  Aldehyde <=> Fatty acid. Aldehyde + NAD+ + H2O <=> Fatty acid + NADH + H+ (R00631, EC 1.2.1.3). Catalysed by aldehyde dehydrogenase (NAD+): CLC_1151.
